Pathway: Two-component system - Spiroplasma mirum GNAT3597
KEGG pathway satr02020
Organism: Spiroplasma mirum GNAT3597 (Prokaryotes > Bacteria > Mycoplasmatota > Spiroplasma)
Projected from a reference pathway through KEGG orthologs, so not all of it need apply to this organism.
Class: Environmental Information Processing > Signal transduction

Two-component signal transduction systems enable bacteria to sense, respond, and adapt to changes in their environment or in their intracellular state. Each two-component system consists of a sensor protein-histidine kinase (HK) and a response regulator (RR). In the prototypical two-component pathway, the sensor HK phosphorylates its own conserved His residue in response to a signal(s) in the environment. Subsequently, the phosphoryl group of HK is transferred onto a specific Asp residue on the RR. The activated RR can then effect changes in cellular physiology, often by regulating gene expression. Two-component pathways thus often enable cells to sense and respond to stimuli by inducing changes in transcription.

Genes:
- pstS (SATRI_v1c10500): phosphate ABC transporter substrate-binding protein [K02040]
- dnaA (SATRI_v1c00010): chromosomal replication initiation protein [K02313]
